A KEGG organism pathway
Organism: Microbulbifer sp. A4B17 (Prokaryotes > Bacteria > other Gammaproteobacteria > Microbulbifer)
Projected from a reference pathway through KEGG orthologs, so not all of it need apply to this organism.

[Reaction sequence 1]
Step 1: Phosphoenolpyruvate + D-Erythrose 4-phosphate => 2-Dehydro-3-deoxy-D-arabino-heptonate 7-phosphate. Phosphoenolpyruvate + D-Erythrose 4-phosphate + H2O <=> 2-Dehydro-3-deoxy-D-arabino-heptonate 7-phosphate + Orthophosphate (R01826, EC 2.5.1.54). Catalysed by 3-deoxy-7-phosphoheptulonate synthase: BTJ40_08050, BTJ40_08835, BTJ40_09945.
Step 2: 2-Dehydro-3-deoxy-D-arabino-heptonate 7-phosphate => 3-Dehydroquinate. 2-Dehydro-3-deoxy-D-arabino-heptonate 7-phosphate <=> 3-Dehydroquinate + Orthophosphate (R03083, EC 4.2.3.4). Catalysed by 3-dehydroquinate synthase: BTJ40_01340.
Step 3: 3-Dehydroquinate <=> 3-Dehydroshikimate. 3-Dehydroquinate <=> 3-Dehydroshikimate + H2O (R03084, EC 4.2.1.10). Catalysed by 3-dehydroquinate dehydratase II: aroQ (BTJ40_02415).
Step 4: 3-Dehydroshikimate <=> Shikimate. Shikimate + NADP+ <=> 3-Dehydroshikimate + NADPH + H+ (R02413, EC 1.1.1.25). Catalysed by shikimate dehydrogenase: BTJ40_00165.
Step 5: Shikimate => Shikimate 3-phosphate. ATP + Shikimate <=> ADP + Shikimate 3-phosphate (R02412, EC 2.7.1.71). Catalysed by shikimate kinase: BTJ40_01335, BTJ40_15085.
Step 6: Shikimate 3-phosphate <=> 5-O-(1-Carboxyvinyl)-3-phosphoshikimate. Phosphoenolpyruvate + Shikimate 3-phosphate <=> Orthophosphate + 5-O-(1-Carboxyvinyl)-3-phosphoshikimate (R03460, EC 2.5.1.19). Catalysed by cyclohexadieny/prephenate dehydrogenase / 3-phosphoshikimate 1-carboxyvinyltransferase: BTJ40_15000.
Step 7: 5-O-(1-Carboxyvinyl)-3-phosphoshikimate => Chorismate. 5-O-(1-Carboxyvinyl)-3-phosphoshikimate <=> Chorismate + Orthophosphate (R01714, EC 4.2.3.5). Catalysed by chorismate synthase: BTJ40_16450.

[Reaction sequence 2]
Step 1: Chorismate => Anthranilate. Chorismate + Ammonia <=> Anthranilate + Pyruvate + H2O (R00985, EC 4.1.3.27). Catalysed by anthranilate synthase component I: BTJ40_02330; anthranilate synthase component II: BTJ40_02340. Alternatively: Chorismate + L-Glutamine <=> Anthranilate + Pyruvate + L-Glutamate (R00986, EC 4.1.3.27). Catalysed by anthranilate synthase component I: BTJ40_02330; anthranilate synthase component II: BTJ40_02340.
Step 2: Anthranilate <=> N-(5-Phospho-D-ribosyl)anthranilate. N-(5-Phospho-D-ribosyl)anthranilate + Diphosphate <=> Anthranilate + 5-Phospho-alpha-D-ribose 1-diphosphate (R01073, EC 2.4.2.18). Catalysed by anthranilate phosphoribosyltransferase: trpD (BTJ40_02345).
Step 3: N-(5-Phospho-D-ribosyl)anthranilate <=> 1-(2-Carboxyphenylamino)-1-deoxy-D-ribulose 5-phosphate (R03509, EC 5.3.1.24). Catalysed by phosphoribosylanthranilate isomerase: BTJ40_07140.
Step 4: 1-(2-Carboxyphenylamino)-1-deoxy-D-ribulose 5-phosphate <=> Indoleglycerol phosphate. 1-(2-Carboxyphenylamino)-1-deoxy-D-ribulose 5-phosphate <=> Indoleglycerol phosphate + CO2 + H2O (R03508, EC 4.1.1.48). Catalysed by indole-3-glycerol phosphate synthase: BTJ40_02350.
Step 5: Indoleglycerol phosphate <=> L-Tryptophan. L-Serine + Indoleglycerol phosphate <=> L-Tryptophan + D-Glyceraldehyde 3-phosphate + H2O (R02722, EC 4.2.1.20). Catalysed by tryptophan synthase alpha chain: BTJ40_07150; tryptophan synthase beta chain: trpB (BTJ40_07145).

[Reaction sequence 3 (genes listed for only part of it)]
Step 1: Chorismate <=> Prephenate (R01715, EC 5.4.99.5). Catalysed by chorismate mutase / prephenate dehydratase: BTJ40_15005.
Step 2: Prephenate => L-Arogenate. Reaction R01731. No gene is listed for this step.
Step 3: L-Arogenate => L-Tyrosine. L-Arogenate + NAD+ <=> L-Tyrosine + CO2 + NADH + H+ (R00732, EC 1.3.1.43). Catalysed by cyclohexadieny/prephenate dehydrogenase / 3-phosphoshikimate 1-carboxyvinyltransferase: BTJ40_15000.

[Further reactions]
* Prephenate => Phenylpyruvate. Prephenate <=> Phenylpyruvate + H2O + CO2 (R01373, EC 4.2.1.51). Catalysed by chorismate mutase / prephenate dehydratase: BTJ40_15005.
* Phenylpyruvate <=> L-Phenylalanine. L-Phenylalanine + 2-Oxoglutarate <=> Phenylpyruvate + L-Glutamate (R00694, EC 2.6.1.1, 2.6.1.9). Catalysed by aspartate aminotransferase: BTJ40_08830; histidinol-phosphate aminotransferase: BTJ40_18955.
* Prephenate <=> 3-(4-Hydroxyphenyl)pyruvate. Prephenate + NAD+ <=> 3-(4-Hydroxyphenyl)pyruvate + CO2 + NADH + H+ (R01728, EC 1.3.1.12). Catalysed by cyclohexadieny/prephenate dehydrogenase / 3-phosphoshikimate 1-carboxyvinyltransferase: BTJ40_15000.
* 3-(4-Hydroxyphenyl)pyruvate <=> L-Tyrosine. L-Tyrosine + 2-Oxoglutarate <=> 3-(4-Hydroxyphenyl)pyruvate + L-Glutamate (R00734, EC 2.6.1.1, 2.6.1.9). Catalysed by aspartate aminotransferase: BTJ40_08830; histidinol-phosphate aminotransferase: BTJ40_18955.
* L-Arogenate => L-Phenylalanine. L-Arogenate <=> L-Phenylalanine + H2O + CO2 (R00691, EC 4.2.1.51). Catalysed by chorismate mutase / prephenate dehydratase: BTJ40_15005.
* Indoleglycerol phosphate <=> Indole. Indoleglycerol phosphate <=> Indole + D-Glyceraldehyde 3-phosphate (R02340, EC 4.2.1.20). Catalysed by tryptophan synthase alpha chain: BTJ40_07150; tryptophan synthase beta chain: trpB.
* Indole => L-Tryptophan. L-Serine + Indole <=> L-Tryptophan + H2O (R00674, EC 4.2.1.20). Catalysed by tryptophan synthase alpha chain: BTJ40_07150; tryptophan synthase beta chain: trpB.
* L-Phenylalanine => L-Tyrosine. Tetrahydrobiopterin + L-Phenylalanine + Oxygen <=> Dihydrobiopterin + L-Tyrosine + H2O (R01795, EC 1.14.16.1). Catalysed by phenylalanine-4-hydroxylase: BTJ40_12665.

This pathway is Phenylalanine, tyrosine and tryptophan biosynthesis - Microbulbifer sp. A4B17.
KEGG pathway mii00400
Class: Metabolism > Amino acid metabolism

[Modules complete in this genome]
* Shikimate pathway, phosphoenolpyruvate + erythrose-4P => chorismate (M00022)
* Tryptophan biosynthesis, chorismate => tryptophan (M00023)
